Amino acids and related molecules in an organism or community that the file does not name
Subsystem of lane122s000517_bin.2.s (franciscozorrilla/soil_auxo), a genome-scale metabolic model of an organism or community that the file does not name. It holds 14 reactions and 8 genes.
The model file names no subsystems; reactions are grouped by the subsystem or pathway that their identifiers have in BiGG, VMH, KEGG or MetaCyc, so a group may be only a fragment of its pathway.

reaction | equation | compartment | EC | gene rule | PMID
ACODA_1: Acetylornithine deacetylase | N2-Acetyl-L-ornithine + H2O => Acetate + L Ornithine | cytosol | 3.5.1.14, 3.5.1.16 | NODE_1_length_1116566_cov_69_660755_356 | -
OCBT_1: Ornithine carbamoyltransferase | Carbamoyl phosphate + L Ornithine <=> L-Citrulline + H+ + Phosphate | cytosol | 2.1.3.3 | NODE_2_length_1032879_cov_67_235151_243 | -
ORNTA_1: Ornithine transaminase | 2-Oxoglutarate + L Ornithine => L-Glutamate 5-semialdehyde + L-Glutamate | cytosol | 2.6.1.13 | NODE_1_length_1116566_cov_69_660755_856 | -
HSTPTr: Histidinol phosphate transaminase | L-Glutamate + 3-(Imidazol-4-yl)-2-oxopropyl phosphate <=> 2-Oxoglutarate + L-Histidinol phosphate | cytosol | 2.6.1.9 | NODE_5_length_259287_cov_74_173797_117 | -
ARGN_1: Arginase | L-Arginine + H2O => L Ornithine + Urea | cytosol | 3.5.3.1 | NODE_1_length_1116566_cov_69_660755_857 | -
DHAD3: Dihydroxy acid dehydratase  2 3 dihydroxy 3 methylpentanoate | (R)-2,3-Dihydroxy-3-methylpentanoate => R 2 Oxo 3 methylpentanoate + H2O | cytosol | - | NODE_9_length_211221_cov_71_469954_11 | -
ILEDHr: Isoleucine dehydrogenase | H2O + L-Isoleucine + NAD+ <=> R 2 Oxo 3 methylpentanoate + H+ + NADH + Ammonium | cytosol | 1.4.1.20, 1.4.1.9 | - | -
FGLU_1: Formimidoylglutamase | N-Formimidoyl-L-glutamate + H2O => Formamide + L-Glutamate | cytosol | 3.5.3.8 | - | -
RHCYS: 5 deoxyribos 5 ylhomocysteinase | H2O + S-Ribosyl-L-homocysteine => L-Homocysteine + D-Ribose | cytosol | 4.4.1.21 | - | -
SALADC2: Sulfinoalanine decarboxylase | L-Cysteate + H+ => CO2 + Taurine | cytosol | 4.1.1.15, 4.1.1.29 | - | -
SHSL3: O succinylhomoserine lyase  methanethiol | Methanethiol + O-Succinyl-L-homoserine => H+ + L-Methionine + Succinate | cytosol | 4.2.99.9 | - | -
METSR_R2: L methionine R oxide  H2O2 | Hydrogen peroxide + L-Methionine => H2O + L methionine R oxide | cytosol | - | NODE_2_length_1032879_cov_67_235151_176 | -
METSR_R1: L methionine R oxide reductase  trdrd | L methionine R oxide + Reduced thioredoxin => H2O + L-Methionine + Oxidized thioredoxin | cytosol | - | NODE_2_length_1032879_cov_67_235151_176 | -
TRPAS1: Tryptophanase  L cysteine | L-Cysteine + H2O => Hydrogen sulfide + Ammonium + Pyruvate | cytosol | 4.4.1.1, 4.4.1.28, 4.4.1.8 | NODE_7_length_249673_cov_70_919250_226 | -

Genes: NODE_1_length_1116566_cov_69_660755_356, NODE_1_length_1116566_cov_69_660755_857, NODE_9_length_211221_cov_71_469954_11, NODE_5_length_259287_cov_74_173797_117, NODE_2_length_1032879_cov_67_235151_176, NODE_2_length_1032879_cov_67_235151_243, NODE_1_length_1116566_cov_69_660755_856, NODE_7_length_249673_cov_70_919250_226